One subsystem of Parabacteroides distasonis ATCC 8503 (medlocklab/iterative_pfba), a genome-scale metabolic model of Parabacteroides distasonis ATCC 8503: 22 reactions and 26 genes.
The model file names no subsystems; reactions are grouped by the subsystem or pathway that their identifiers have in BiGG, VMH, KEGG or MetaCyc, so a group may be only a fragment of its pathway.

- ATP + L-Aspartate <=> ADP + 4-Phospho-L-aspartate in the cytosol. ATP:L-aspartate 4-phosphotransferase (EC 2.7.2.4), encoded by 435591_._13_._peg_._2004 or 435591_._13_._peg_._252 or 435591_._13_._peg_._3888.
- NADPH + H+ + 4-Phospho-L-aspartate => NADP + Phosphate + L-Aspartate4-semialdehyde in the cytosol. L-Aspartate-4-semialdehyde:NADP+ oxidoreductase (phosphorylating) (EC 1.2.1.11), encoded by 435591_._13_._peg_._3230 or 435591_._13_._peg_._3230.
- NAD + L-Homoserine <=> NADH + H+ + L-Aspartate4-semialdehyde in the cytosol. L-Homoserine:NAD+ oxidoreductase (EC 1.1.1.3), encoded by 435591_._13_._peg_._252 or 435591_._13_._peg_._252.
- NADP + L-Homoserine <=> NADPH + H+ + L-Aspartate4-semialdehyde in the cytosol. L-Homoserine:NADP+ oxidoreductase (EC 1.1.1.3), encoded by 435591_._13_._peg_._252 or 435591_._13_._peg_._252.
- ATP + Glycerate <=> ADP + H+ + 3-Phosphoglycerate in the cytosol. ATP:(R)-glycerate 3-phosphotransferase (EC 2.7.1.31), encoded by 435591_._13_._peg_._3083 or 435591_._13_._peg_._1711.
- NAD + 3-Phosphoglycerate <=> NADH + H+ + 3-Phosphonooxypyruvate in the cytosol. 3-Phospho-D-glycerate:NAD+ 2-oxidoreductase (EC 1.1.1.95), encoded by 435591_._13_._peg_._491.
- 2-Oxoglutarate + phosphoserine <=> L-Glutamate + 3-Phosphonooxypyruvate in the cytosol. 3-Phosphoserine:2-oxoglutarate aminotransferase (EC 2.6.1.52), encoded by 435591_._13_._peg_._490.
- NADP + Glycerate <=> NADPH + H+ + Hydroxypyruvate in the cytosol. D-Glycerate:NADP+ 2-oxidoreductase (EC 1.1.1.79, 1.1.1.81), encoded by 435591_._13_._peg_._1724 or 435591_._13_._peg_._2921 or 435591_._13_._peg_._1724 or 435591_._13_._peg_._2921.
- NAD + Glycerate <=> NADH + H+ + Hydroxypyruvate in the cytosol. D-Glycerate:NAD+ 2-oxidoreductase (EC 1.1.1.26, 1.1.1.29, 1.1.1.81), encoded by 435591_._13_._peg_._1724 or 435591_._13_._peg_._2921 or 435591_._13_._peg_._1724 or 435591_._13_._peg_._2921 or 435591_._13_._peg_._1724 or 435591_._13_._peg_._2921.
- H2O + phosphoserine => Phosphate + L-Serine in the cytosol. O-phospho-L-serine phosphohydrolase (EC 3.1.3.3), encoded by 435591_._13_._peg_._1093.
- L-Serine => NH3 + Pyruvate in the cytosol. L-serine ammonia-lyase (EC 4.2.1.13, 4.3.1.17, 4.3.1.19), encoded by 435591_._13_._peg_._1323 and 435591_._13_._peg_._1323.
- H2O + Glycine + 5-10-Methylenetetrahydrofolate <=> L-Serine + Tetrahydrofolate in the cytosol. 5,10-Methylenetetrahydrofolate:glycine hydroxymethyltransferase (EC 2.1.2.1), encoded by 435591_._13_._peg_._1251.
- L-Serine + Indoleglycerol phosphate => H2O + L-Tryptophan + Glyceraldehyde3-phosphate in the cytosol. L-serine hydro-lyase [adding 1-C-(indol-3-yl)glycerol 3-phosphate; L-tryptophan and glyceraldehyde-3-phosphate-forming] (EC 4.2.1.20), encoded by 435591_._13_._peg_._571 and 435591_._13_._peg_._577.
- Tetrahydrofolate + S-Aminomethyldihydrolipoylprotein => NH3 + 5-10-Methylenetetrahydrofolate + Dihydrolipolprotein in the cytosol. S-aminomethyldihydrolipoylprotein:(6S)-tetrahydrofolate aminomethyltransferase (ammonia-forming) (EC 2.1.2.10), encoded by (435591_._13_._peg_._307 and 435591_._13_._peg_._3133) or 435591_._13_._peg_._2794.
- NAD + Dihydrolipolprotein <=> NADH + H+ + Lipoylprotein in the cytosol. dihydrolipoylprotein:NAD+ oxidoreductase (EC 1.8.1.4), encoded by 435591_._13_._peg_._3011 or (435591_._13_._peg_._3133 and 435591_._13_._peg_._455) or 435591_._13_._peg_._3133.
- Glycine + H+ + Lipoylprotein => CO2 + S-Aminomethyldihydrolipoylprotein in the cytosol. glycine:lipoylprotein oxidoreductase (decarboxylating and acceptor-aminomethylating) (EC 1.4.4.2), encoded by 435591_._13_._peg_._455.
- H2O + O-Phospho-L-homoserine => Phosphate + L-Threonine in the cytosol. O-phospho-L-homoserine phosphate-lyase (adding water;L-threonine-forming) (EC 4.2.3.1, 4.2.99.2), encoded by 435591_._13_._peg_._250.
- L-Threonine => NH3 + 2-Oxobutyrate in the cytosol. L-threonine ammonia-lyase (2-oxobutanoate-forming) (EC 4.3.1.19), encoded by 435591_._13_._peg_._1965.
- NAD + L-Threonine <=> NADH + H+ + L-2-Amino-acetoacetate in the cytosol. L-Threonine:NAD+ oxidoreductase (EC 1.1.1.103), encoded by 435591_._13_._peg_._1216 or 435591_._13_._peg_._1216.
- Acetyl-CoA + Glycine <=> CoA + L-2-Amino-acetoacetate in the cytosol. Acetyl-CoA:glycine C-acetyltransferase (EC 2.3.1.29), encoded by 435591_._13_._peg_._1217.
- L-Threonine <=> Glycine + Acetaldehyde in the cytosol. L-threonine acetaldehyde-lyase (glycine-forming) (EC 4.1.2.5), encoded by 435591_._13_._peg_._1489.
- Glycine + L-Arginine <=> Ornithine + Glycocyamine in the cytosol. L-Arginine:glycine amidinotransferase (EC 2.1.4.1), encoded by 435591_._13_._peg_._2958.

Genes: 435591_._13_._peg_._1323, 435591_._13_._peg_._3011, 435591_._13_._peg_._3133, 435591_._13_._peg_._455, 435591_._13_._peg_._2004, 435591_._13_._peg_._252, 435591_._13_._peg_._3888, 435591_._13_._peg_._3083, 435591_._13_._peg_._1711, 435591_._13_._peg_._1251, 435591_._13_._peg_._3230, 435591_._13_._peg_._1965, 435591_._13_._peg_._1724, 435591_._13_._peg_._2921, 435591_._13_._peg_._2958, 435591_._13_._peg_._1093, 435591_._13_._peg_._250, 435591_._13_._peg_._491, 435591_._13_._peg_._307, 435591_._13_._peg_._2794, 435591_._13_._peg_._1216, 435591_._13_._peg_._1489, 435591_._13_._peg_._571, 435591_._13_._peg_._577, 435591_._13_._peg_._1217, 435591_._13_._peg_._490

Subsystem: Glycine, serine and threonine metabolism